Path2Models BMID000000141491: Caprolactam degradation
Organism: Herminiimonas arsenicoxydans
2 reactions and 1 gene.
The model assigns no subsystems; reactions are grouped by the KEGG pathway of their KEGG reaction, so a group may be only a fragment of its pathway. Arrows are two-way because the pipeline did not curate directions.

1. (3S)-3-hydroxyacyl-CoA hydro-lyase, EC 4.2.1.17
   H2O + 2,3-didehydroadipoyl-CoA <=> 3-hydroxyadipyl-CoA  (intracellular)
   Genes: HEAR0207

2. (S)-3-hydroxyacyl-CoA:NAD+ oxidoreductase, EC 1.1.1.157, 1.1.1.35
   H(+) + NADH(2-) + 3-oxoadipyl-CoA(5-) <=> 3-hydroxyadipyl-CoA + NAD(+)  (intracellular)